L-tyrosine degradation I in an organism or community that the file does not name
Subsystem of GCA_900200035.1 (dienerlab/2026_strain_course), a genome-scale metabolic model of an organism or community that the file does not name. It holds 13 reactions and 6 genes.

1. 4-fumarylacetoacetate fumarylhydrolase (rxn00993_c0), EC 3.7.1.2
   H2O + Fumarylacetoacetate => H+ + Fumarate + Acetoacetate  (cytosol)
   Genes: FZTC01000015_1_56 or FZTC01000022_1_87

2. methionine aminotransferase (rxn11208_c0), EC 2.6.1.1, 2.6.1.57, 2.6.1.5, 2.6.1.27
   L-Tyrosine + 4-methylthio 2-oxobutyrate <=> L-Methionine + p-hydroxyphenylpyruvate  (cytosol)
   Genes: FZTC01000009_1_54 or FZTC01000015_1_898 or FZTC01000017_1_27

3. 2-keto-4-methylthiobutyrate transamination (rxn05108_c0), EC 2.6.1.1, 2.6.1.57, 2.6.1.27
   L-Glutamate + 4-methylthio 2-oxobutyrate <=> 2-Oxoglutarate + L-Methionine  (cytosol)
   Genes: FZTC01000007_1_6 or FZTC01000009_1_54 or FZTC01000015_1_898 or FZTC01000017_1_27

4. L-Aspartate:2-oxoglutarate aminotransferase (rxn00260_c0), EC 2.6.1.1, 2.6.1.57, 2.6.1.27
   2-Oxoglutarate + L-Aspartate <=> L-Glutamate + Oxaloacetate  (cytosol)
   Genes: FZTC01000007_1_6 or FZTC01000009_1_54 or FZTC01000015_1_898 or FZTC01000017_1_27

5. L-Tryptophan:2-oxoglutarate aminotransferase (rxn00483_c0), EC 2.6.1.1, 2.6.1.57, 2.6.1.27
   2-Oxoglutarate + L-Tryptophan <=> L-Glutamate + Indolepyruvate  (cytosol)
   Genes: FZTC01000007_1_6 or FZTC01000009_1_54 or FZTC01000015_1_898 or FZTC01000017_1_27

6. L-Phenylalanine:2-oxoglutarate aminotransferase (rxn00493_c0), EC 2.6.1.1, 2.6.1.57, 2.6.1.27
   2-Oxoglutarate + L-Phenylalanine <=> L-Glutamate + Phenylpyruvate  (cytosol)
   Genes: FZTC01000007_1_6 or FZTC01000009_1_54 or FZTC01000015_1_898 or FZTC01000017_1_27

7. L-Tyrosine:2-oxoglutarate aminotransferase (rxn00527_c0), EC 2.6.1.1, 2.6.1.57, 2.6.1.27
   2-Oxoglutarate + L-Tyrosine <=> L-Glutamate + p-hydroxyphenylpyruvate  (cytosol)
   Genes: FZTC01000007_1_6 or FZTC01000009_1_54 or FZTC01000015_1_898 or FZTC01000017_1_27

8. L-Cysteine:2-oxoglutarate aminotransferase (rxn00647_c0), EC 2.6.1.1, 2.6.1.57, 2.6.1.27
   2-Oxoglutarate + L-Cysteine <=> L-Glutamate + Mercaptopyruvate  (cytosol)
   Genes: FZTC01000007_1_6 or FZTC01000009_1_54 or FZTC01000015_1_898 or FZTC01000017_1_27

9. L-Cysteate:2-oxoglutarate aminotransferase (rxn01757_c0), EC 2.6.1.1, 2.6.1.57, 2.6.1.27
   2-Oxoglutarate + L-Cysteate <=> L-Glutamate + 3-Sulfopyruvate  (cytosol)
   Genes: FZTC01000007_1_6 or FZTC01000009_1_54 or FZTC01000015_1_898 or FZTC01000017_1_27

10. 3-Sulfino-L-alanine:2-oxoglutarate aminotransferase (rxn01906_c0), EC 2.6.1.1, 2.6.1.57, 2.6.1.27
   2-Oxoglutarate + 3-Sulfinoalanine <=> L-Glutamate + 3-Sulfinopyruvate  (cytosol)
   Genes: FZTC01000007_1_6 or FZTC01000009_1_54 or FZTC01000015_1_898 or FZTC01000017_1_27

11. 5-Hydroxy-L-tryptophan:2-oxoglutarate aminotransferase (rxn01947_c0), EC 2.6.1.1, 2.6.1.57, 2.6.1.27
   2-Oxoglutarate + 5-Hydroxy-L-tryptophan <=> L-Glutamate + 5-Hydroxyindolepyruvate  (cytosol)
   Genes: FZTC01000007_1_6 or FZTC01000009_1_54 or FZTC01000015_1_898 or FZTC01000017_1_27

12. L-erythro-4-Hydroxyglutamate:2-oxoglutarate aminotransferase (rxn15507_c0), EC 2.6.1.1, 2.6.1.57, 2.6.1.27
   2-Oxoglutarate + (2S,4R)-2-amino-4-hydroxypentanedioate <=> L-Glutamate + (2R)-2-hydroxy-4-oxopentanedioate  (cytosol)
   Genes: FZTC01000007_1_6 or FZTC01000009_1_54 or FZTC01000015_1_898 or FZTC01000017_1_27

13. L-arogenate:2-oxoglutarate aminotransferase (rxn01270_c0), EC 2.6.1.1, 2.6.1.57, 2.6.1.27
   Oxaloacetate + Pretyrosine <=> L-Aspartate + Prephenate  (cytosol)
   Genes: FZTC01000007_1_6 or FZTC01000009_1_54 or FZTC01000015_1_898 or FZTC01000017_1_27

Genes: FZTC01000007_1_6, FZTC01000009_1_54, FZTC01000015_1_898, FZTC01000017_1_27, FZTC01000015_1_56, FZTC01000022_1_87